Model Exported from COBRA Toolbox (emilpaulitz/PCM): lysine synthesis
Organism: Arabidopsis thaliana
3 reactions and 6 genes.

1. Tetrahydrodipicolinate synthase (DHDPS_h), EC 4.3.3.7
   Pyruvate + Aspartate 4-semialdehyde -> H2O, water + H+, proton + (2S,4S)-4-Hydroxy-2,3,4,5-tetrahydrodipicolinate  (chloroplast)
   Genes: LOC109822009 or LOC109826098

2. DAP aminotransferase (DAPAT_h), EC 2.6.1.83
   H2O, water + Glutamate + H+, proton + 2,3,4,5-Tetrahydrodipicolinate -> alpha-Ketoglutarate, 2-Oxoglutarate + Diaminopimelate  (chloroplast)
   Genes: LOC109851350 or lcl_NC_033795.1_prot_XP_020254357.1_2645

3. DAP decarboxylase (DAPDC_h), EC 4.1.1.20
   H+, proton + meso-Diaminopimelate -> CO2, carbon dioxide + Lysine  (chloroplast)
   Genes: LOC109833793 or lcl_NC_033796.1_prot_XP_020257197.1_2184

Genes: LOC109822009, LOC109826098, LOC109851350, lcl_NC_033795.1_prot_XP_020254357.1_2645, LOC109833793, lcl_NC_033796.1_prot_XP_020257197.1_2184